universe_cyanobacteria (cdanielmachado/carveme): Thiamine metabolism
Organism: an organism or community that the file does not name
5 reactions.
The model file names no subsystems; reactions are grouped by the subsystem or pathway that their identifiers have in BiGG, VMH, KEGG or MetaCyc, so a group may be only a fragment of its pathway.

- 5-amino-1-(5-phospho-D-ribosyl)imidazole + 2 H+ => 4-Amino-5-hydroxymethyl-2-methylpyrimidine + Glycolaldehyde + Phosphate in the cytosol. 4 amino 5 hydroxymethyl 2 methylpyrimidine synthetase, no gene assigned.
- H2O + Thiamin monophosphate => Phosphate + Thiamin in the cytosol. Thiamin phosphatase (EC 3.1.3.2), no gene assigned.
- ATP + Thiamin => AMP + H+ + Thiamine diphosphate in the cytosol. Thiamine diphosphokinase (EC 2.7.6.2), no gene assigned.
- H2O + Thiamin => 4-Amino-5-hydroxymethyl-2-methylpyrimidine + 4-Methyl-5-(2-hydroxyethyl)-thiazole in the cytosol. Thiaminase (EC 3.5.99.2), no gene assigned.
- L-Cysteine + 1-deoxy-D-xylulose + Oxidized ferredoxin + L-Tyrosine => 4-Hydroxy-benzyl alcohol + 4-Methyl-5-(2-hydroxyethyl)-thiazole + CO2 + Reduced ferredoxin + H2O + H+ + Ammonium + Pyruvate in the cytosol. Thiazole synthesis from xylulose, no gene assigned.